NL_bin_23_pep (JianfengLiu1/Biohydrogen_GEMs_iMeta): Vitamins and Cofactor Biosynthesis
Organism: an organism or community that the file does not name
3 reactions and 1 gene.
The model file names no subsystems; reactions are grouped by the subsystem or pathway that their identifiers have in BiGG, VMH, KEGG or MetaCyc, so a group may be only a fragment of its pathway.

1. Hydroxymethylpyrimidine kinase (CTP) (HMPK2)
   4-Amino-5-hydroxymethyl-2-methylpyrimidine + CTP => 4-Amino-2-methyl-5-phosphomethylpyrimidine + CDP + H+  (cytosol)
   Genes: NL_bin_23_GM000373
   MetaNetX MNXR143165

2. Hydroxymethylpyrimidine kinase (UTP) (HMPK3)
   4-Amino-5-hydroxymethyl-2-methylpyrimidine + UTP => 4-Amino-2-methyl-5-phosphomethylpyrimidine + H+ + UDP  (cytosol)
   Genes: NL_bin_23_GM000373
   MetaNetX MNXR143166

3. Hydroxymethylpyrimidine kinase (GTP) (HMPK4)
   4-Amino-5-hydroxymethyl-2-methylpyrimidine + GTP => 4-Amino-2-methyl-5-phosphomethylpyrimidine + GDP + H+  (cytosol)
   Genes: NL_bin_23_GM000373
   MetaNetX MNXR143167